De Novo Triacylglycerol Biosynthesis TG(18:0/22:6(4Z,7Z,10Z,13Z,16Z,19Z)/20:3(5Z,8Z,11Z)) (SMP0152535)

Organism: Bos taurus
Category: Metabolite Pathway / Metabolic
Propagated by homology from SMP0018848

Summary:
A triglyceride (TG, triacylglycerol, TAG, or triacylglyceride) is an ester derived from glycerol and three fatty acids. Triglycerides are the main constituents of body fat in humans and other animals, as well as vegetable fat. They are also present in the blood to enable the bidirectional transference of adipose fat and blood glucose from the liver, and are a major component of human skin oils. (Wikipedia) De novo biosynthesis of triglycerides is also known as the phosphatidic acid pathway, and it is mainly associated with the liver and adipose tissue. All membrane-localized enzymes are coloured dark green in the image. First, dihydroxyacetone phosphate (or glycerone phosphate) from glycolysis is used by the cytosolic enzyme glycerol-3-phosphate dehydrogenase [NAD(+)] to synthesize sn-glycerol 3-phosphate. Second, the mitochondrial outer membrane enzyme glycerol-3-phosphate acyltransferase esterifies an acyl-group to the sn-1 position of sn-glycerol 3-phosphate to form 1-acyl-sn-glycerol 3-phosphate (lysophosphatidic acid or LPA). The next three steps are localized to the endoplasmic reticulum membrane. The enzyme 1-acyl-sn-glycerol-3-phosphate acyltransferase converts LPA into phosphatidic acid (1,2-diacyl-sn-glycerol 3-phosphate) by esterifying an acyl-group to the sn-2 position of the glycerol backbone. Next, magnesium-dependent phosphatidate phosphatase catalyzes the conversion of phosphatidic acid into diacylglycerol. Last, the enzyme diacylglycerol O-acyltransferase synthesizes triacylglycerol from diacylglycerol and a fatty acyl-CoA.

Reactions among these elements:
1. Dihydroxyacetone phosphate + NADH => Glycerol 3-phosphate + NAD; enzyme: Glycerol-3-phosphate dehydrogenase [NAD(+)], cytoplasmic (GPD1)
2. Stearoyl-CoA + Glycerol 3-phosphate => Coenzyme A + LysoPA(18:0/0:0); enzyme: Glycerol-3-phosphate acyltransferase (GNPAT), glycerol-3-phosphate acyltransferase
3. LysoPA(18:0/0:0) + Docosahexaenoyl-CoA => Coenzyme A + PA(18:0/22:6(4Z,7Z,10Z,13Z,16Z,19Z)); enzyme: 1-Acyl-sn-glycerol-3-phosphate acyltransferase (AGPAT1)
4. PA(18:0/22:6(4Z,7Z,10Z,13Z,16Z,19Z)) + Water => DG(18:0/22:6(4Z,7Z,10Z,13Z,16Z,19Z)/0:0) + Phosphate; enzyme: Phosphatidate phosphatase
5. DG(18:0/22:6(4Z,7Z,10Z,13Z,16Z,19Z)/0:0) + Meadoyl-CoA => TG(18:0/22:6(4Z,7Z,10Z,13Z,16Z,19Z)/20:3(5Z,8Z,11Z)) + Coenzyme A; enzyme: Diacylglycerol O-acyltransferase

Proteins:
Glycerol-3-phosphate dehydrogenase [NAD(+)], cytoplasmic (GPD1, Q5EA88)

Metabolites:
Coenzyme A; DG(18:0/22:6(4Z,7Z,10Z,13Z,16Z,19Z)/0:0); Dihydroxyacetone phosphate; Docosahexaenoyl-CoA; Glycerol 3-phosphate; Hydrogen Ion; LysoPA(18:0/0:0); Meadoyl-CoA; NAD; NADH; PA(18:0/22:6(4Z,7Z,10Z,13Z,16Z,19Z)); Phosphate; Stearoyl-CoA; TG(18:0/22:6(4Z,7Z,10Z,13Z,16Z,19Z)/20:3(5Z,8Z,11Z)); Water

References:
PMID 16305752, PMID 16276094, PMID 11860120, PMID 19393038, PMID 11827942, PMID 12077321